One subsystem of AGORA2 Acinetobacter baumannii Naval 13, a genome-scale metabolic model of Acinetobacter baumannii Naval 13, version 2.01: 182 reactions and 24 genes (part 1 of 2).

1. 14-methyl-hexa-decanoyl-ACP[acyl-carrier-protein] transferase, EC 2.3.1.180
   14-methyl-hexa-decanoyl-ACP + Coenzyme A ⇌ acyl carrier protein + fa12coa,Anteiso-C17:0 CoA Anteisoheptadecanoyl-CoA  (cytosol)
   Genes: ACINNAV13_RS11890 or ACINNAV13_RS10075

2. 2-methylbutanoyl-CoA[acyl-carrier-protein] transferase, EC 2.3.1.180
   2-methylbutanoyl-CoA(4-) + acyl carrier protein ⇌ 2-methylbutanoyl-ACP,2-methylbutyryl-ACP + Coenzyme A  (cytosol)
   Genes: ACINNAV13_RS11890 or ACINNAV13_RS10075

3. 12-methyl-tetra-decanoyl-ACP[acyl-carrier-protein] transferase, EC 2.3.1.180
   12-methyl-tetra-decanoyl-ACP + Coenzyme A ⇌ acyl carrier protein + fa4coa,Anteiso-C15:0 CoA Anteisopentadecanoyl-CoA  (cytosol)
   Genes: ACINNAV13_RS10075 or ACINNAV13_RS11890

4. 2-methylpropionyl-CoA[acyl-carrier-protein] transferase, EC 2.3.1.180
   acyl carrier protein + isobutyryl-CoA(4-) ⇌ 2-methylpropionyl-ACP,isobutyryl-ACP + Coenzyme A  (cytosol)
   Genes: ACINNAV13_RS11890 or ACINNAV13_RS10075

5. 14-methyl-pentadecanoyl-ACP[acyl-carrier-protein] transferase, EC 2.3.1.180
   14-methyl-pentadecanoyl-ACP + Coenzyme A ⇌ acyl carrier protein + fa6coa,Iso-C16:0 CoA Isohexadecanoyl-CoA  (cytosol)
   Genes: ACINNAV13_RS10075 or ACINNAV13_RS11890

6. 15-methyl-hexa-decanoyl-ACP[acyl-carrier-protein] transferase, EC 2.3.1.180
   15-methyl-hexa-decanoyl-ACP + Coenzyme A ⇌ acyl carrier protein + fa11coa, Iso-C17:0 CoA Isoheptadecanoyl-CoA  (cytosol)
   Genes: ACINNAV13_RS11890 or ACINNAV13_RS10075

7. 13-methyl-tetra-decanoyl-ACP[acyl-carrier-protein] transferase, EC 2.3.1.180
   13-methyl-tetra-decanoyl-ACP + Coenzyme A ⇌ acyl carrier protein + fa3coa,Iso-C15:0 CoA Isopentadecanoyl-CoA  (cytosol)
   Genes: ACINNAV13_RS10075 or ACINNAV13_RS11890

8. 12-methyl-tridecanoyl-ACP[acyl-carrier-protein] transferase, EC 2.3.1.180
   12-methyl-tridecanoyl-ACP + Coenzyme A ⇌ acyl carrier protein + fa1coa,Iso-C14:0 CoA Isotetradecanoyl-CoA  (cytosol)
   Genes: ACINNAV13_RS11890 or ACINNAV13_RS10075

9. 3-methylbutanoyl-CoA[acyl-carrier-protein] transferase, EC 2.3.1.180
   acyl carrier protein + Isovaleryl-CoA ⇌ 3-methylbutanoyl-ACP,isovaleryl-ACP + Coenzyme A  (cytosol)
   Genes: ACINNAV13_RS10075 or ACINNAV13_RS11890

10. hexadecanoyl-ACP[acyl-carrier-protein] transferase, EC 2.3.1.180
   Coenzyme A + Palmitoyl-ACP (n-C16:0ACP) ⇌ acyl carrier protein + Palmitoyl-CoA (n-C16:0CoA)  (cytosol)
   Genes: ACINNAV13_RS10075 or ACINNAV13_RS11890

11. stearyl-ACP[acyl-carrier-protein] transferase, EC 2.3.1.180
   Coenzyme A + Octadecanoyl-ACP (n-C18:0ACP) ⇌ acyl carrier protein + Stearoyl-CoA (n-C18:0CoA)  (cytosol)
   Genes: ACINNAV13_RS11890 or ACINNAV13_RS10075

12. tetradecanoyl-ACP[acyl-carrier-protein] transferase, EC 2.3.1.180
   Coenzyme A + Myristoyl-ACP (n-C14:0ACP) ⇌ acyl carrier protein + Tetradecanoyl-CoA (n-C14:0CoA)  (cytosol)
   Genes: ACINNAV13_RS10075 or ACINNAV13_RS11890

13. myristoyl-1-acylglycerol-3-phosphate O-acyltransferase, EC 2.3.1.51
   1-tetradecanoyl-sn-glycerol 3-phosphate + Tetradecanoyl-CoA (n-C14:0CoA) → Coenzyme A + 1,2-ditetradecanoyl-sn-glycerol 3-phosphate  (cytosol)
   Genes: ACINNAV13_RS20865 or ACINNAV13_RS20385

14. CDP-diacylglycerol synthetase (n-C14:0), EC 2.7.7.41
   CTP + proton + 1,2-ditetradecanoyl-sn-glycerol 3-phosphate → CDP-1,2-ditetradecanoylglycerol + Diphosphate  (cytosol)
   Genes: ACINNAV13_RS13965

15. Phosphatidylglycerol synthase (n-C14:0), EC 2.7.8.5
   CDP-1,2-ditetradecanoylglycerol + Glycerol 3-phosphate → CMP + proton + Phosphatidylglycerophosphate (ditetradecanoyl, n-C14:0)  (cytosol)
   Genes: ACINNAV13_RS16595

16. phosphatidylglycerol phosphate phosphatase (n-C14:0), EC 3.1.3.27
   Water + Phosphatidylglycerophosphate (ditetradecanoyl, n-C14:0) → Phosphatidylglycerol (ditetradecanoyl, n-C14:0) + hydrogenphosphate  (cytosol)
   Genes: ACINNAV13_RS0104785

17. myristoyl-cardiolipin synthase, EC 2.7.8.-
   2 Phosphatidylglycerol (ditetradecanoyl, n-C14:0) ⇌ cardiolipin (tetratetradecanoyl, n-C14:0) + Glycerol  (cytosol)
   Genes: ACINNAV13_RS20380 or ACINNAV13_RS05960

18. palmitoyl-cardiolipin synthase, EC 2.7.8.-
   2 Phosphatidylglycerol (dihexadecanoyl, n-C16:0) ⇌ cardiolipin (tetrahexadecanoyl, n-C16:0) + Glycerol  (cytosol)
   Genes: ACINNAV13_RS05960 or ACINNAV13_RS20380

19. stearoyl-cardiolipin synthase, EC 2.7.8.-
   2 Phosphatidylglycerol (dioctadecanoyl, n-C18:0) ⇌ cardiolipin (tetraoctadecanoyl, n-C18:0) + Glycerol  (cytosol)
   Genes: ACINNAV13_RS20380 or ACINNAV13_RS05960

20. anteisopentadecanoyl-cardiolipin synthase, EC 2.7.8.-
   2 Phosphatidylglycerol (12-methyl-tetradecanoyl, anteiso-C15) ⇌ cardiolipin (12-methyl-tetradecanoyl, anteiso-C15) + Glycerol  (cytosol)
   Genes: ACINNAV13_RS20380 or ACINNAV13_RS05960

21. anteisoheptadecanoyl-cardiolipin synthase, EC 2.7.8.-
   2 Phosphatidylglycerol (14-methyl-hexadecanoyl, anteiso-C17) ⇌ cardiolipin (14-methyl-hexadecanoyl, anteiso-C17) + Glycerol  (cytosol)
   Genes: ACINNAV13_RS05960 or ACINNAV13_RS20380

22. isotetradecanoyl-cardiolipin synthase, EC 2.7.8.-
   2 Phosphatidylglycerol (12-methyltridecanoyl, iso-C14) ⇌ cardiolipin (12-methyl-tridecanoyl, iso-C14) + Glycerol  (cytosol)
   Genes: ACINNAV13_RS05960 or ACINNAV13_RS20380

23. isopentadecanoyl-cardiolipin synthase, EC 2.7.8.-
   2 Phosphatidylglycerol (13-methyltetradecanoyl, iso-C15) ⇌ cardiolipin (13-methyl-tetradecanoyl, iso-C15) + Glycerol  (cytosol)
   Genes: ACINNAV13_RS20380 or ACINNAV13_RS05960

24. isohexadecanoyl-cardiolipin synthase, EC 2.7.8.-
   2 Phosphatidylglycerol (14-methylpentadecanoyl, iso-C16) ⇌ cardiolipin (14-methyl-pentadecanoyl, iso-C16) + Glycerol  (cytosol)
   Genes: ACINNAV13_RS05960 or ACINNAV13_RS20380

25. isoheptadecanoyl-cardiolipin synthase, EC 2.7.8.-
   2 Phosphatidylglycerol (15-methyl-hexadecanoyl, iso-C17) ⇌ cardiolipin (15-methyl-hexadecanoyl, iso-C17) + Glycerol  (cytosol)
   Genes: ACINNAV13_RS20380 or ACINNAV13_RS05960

26. Glycerol Kinase, EC 2.7.1.30
   ATP + Glycerol → ADP + Glycerol 3-phosphate + proton  (cytosol)
   Genes: ACINNAV13_RS08630

27. glycerol-3-phosphate acyltransferase (C12:0), EC 2.3.1.15
   Dodecanoyl-ACP (n-C12:0ACP) + Glycerol 3-phosphate → 1-acyl-sn-glycerol 3-phosphate(2-) + acyl carrier protein  (cytosol)
   Genes: ACINNAV13_RS12850

28. 1-tetradecanoyl-sn-glycerol 3-phosphate O-acyltransferase (n-C12:0), EC 2.3.1.51
   1-acyl-sn-glycerol 3-phosphate(2-) + Dodecanoyl-ACP (n-C12:0ACP) → acyl carrier protein + 1,2-didodecanoyl-sn-glycerol 3-phosphate  (cytosol)
   Genes: ACINNAV13_RS20385 or ACINNAV13_RS20865

29. CDP-diacylglycerol synthetase (n-C12:0), EC 2.7.7.41
   CTP + proton + 1,2-didodecanoyl-sn-glycerol 3-phosphate → CDP-1,2-didodecanoylglycerol + Diphosphate  (cytosol)
   Genes: ACINNAV13_RS13965

30. Phosphatidylglycerol synthase (n-C12:0), EC 2.7.8.5
   CDP-1,2-didodecanoylglycerol + Glycerol 3-phosphate → CMP + proton + Phosphatidylglycerophosphate (didodecanoyl, n-C12:0)  (cytosol)
   Genes: ACINNAV13_RS16595

31. phosphatidylglycerol phosphate phosphatase (n-C14:0), EC 3.1.3.27
   Water + Phosphatidylglycerophosphate (didodecanoyl, n-C12:0) → Phosphatidylglycerol (didodecanoyl, n-C12:0) + hydrogenphosphate  (cytosol)
   Genes: ACINNAV13_RS0104785

32. Phosphatidylserine syntase (n-C12:0), EC 2.7.8.8
   CDP-1,2-didodecanoylglycerol + L-serine → CMP + proton + phosphatidylserine (didodecanoyl, n-C12:0)  (cytosol)
   Genes: ACINNAV13_RS13225

33. Phosphatidylserine decarboxylase (n-C12:0), EC 4.1.1.65
   proton + phosphatidylserine (didodecanoyl, n-C12:0) → Carbon dioxide + phosphatidylethanolamine (didodecanoyl, n-C12:0)  (cytosol)
   Genes: ACINNAV13_RS22465

34. Lysophospholipase L1 (2-acylglycerophosphotidate, n-C12:0), EC 3.1.1.5
   1-acyl-sn-glycerol 3-phosphate(2-) + Water → laurate + Glycerol 3-phosphate + proton  (cytosol)
   Genes: ACINNAV13_RS07575 or ACINNAV13_RS14495 or ACINNAV13_RS07370 or ACINNAV13_RS14200

35. glycerol-3-phosphate acyltransferase (C14:0), EC 2.3.1.15
   Glycerol 3-phosphate + Myristoyl-ACP (n-C14:0ACP) → 1-tetradecanoyl-sn-glycerol 3-phosphate + acyl carrier protein  (cytosol)
   Genes: ACINNAV13_RS12850

36. 1-tetradecanoyl-sn-glycerol 3-phosphate O-acyltransferase (n-C14:0), EC 2.3.1.51
   1-tetradecanoyl-sn-glycerol 3-phosphate + Myristoyl-ACP (n-C14:0ACP) → acyl carrier protein + 1,2-ditetradecanoyl-sn-glycerol 3-phosphate  (cytosol)
   Genes: ACINNAV13_RS20385 or ACINNAV13_RS20865

37. Lysophospholipase L1 (2-acylglycerophosphotidate, n-C14:0), EC 3.1.1.5
   1-tetradecanoyl-sn-glycerol 3-phosphate + Water → Glycerol 3-phosphate + proton + tetradecanoate (n-C14:0)  (cytosol)
   Genes: ACINNAV13_RS07575 or ACINNAV13_RS14495 or ACINNAV13_RS07370 or ACINNAV13_RS14200

38. glycerol-3-phosphate acyltransferase (C14:1), EC 2.3.1.15
   Glycerol 3-phosphate + cis-tetradec-7-enoyl-[acyl-carrier protein] (n-C14:1) → 1-tetradec-7-enoyl-sn-glycerol 3-phosphate + acyl carrier protein  (cytosol)
   Genes: ACINNAV13_RS12850

39. 1-tetradec-7-enoyl-sn-glycerol 3-phosphate O-acyltransferase (n-C14:1), EC 2.3.1.51
   1-tetradec-7-enoyl-sn-glycerol 3-phosphate + cis-tetradec-7-enoyl-[acyl-carrier protein] (n-C14:1) → acyl carrier protein + 1,2-ditetradec-7-enoyl-sn-glycerol 3-phosphate  (cytosol)
   Genes: ACINNAV13_RS20865 or ACINNAV13_RS20385

40. CDP-diacylglycerol synthetase (n-C14:1), EC 2.7.7.41
   CTP + proton + 1,2-ditetradec-7-enoyl-sn-glycerol 3-phosphate → CDP-1,2-ditetradec-7-enoylglycerol + Diphosphate  (cytosol)
   Genes: ACINNAV13_RS13965

41. Phosphatidylglycerol synthase (n-C14:1), EC 2.7.8.5
   CDP-1,2-ditetradec-7-enoylglycerol + Glycerol 3-phosphate → CMP + proton + Phosphatidylglycerophosphate (ditetradec-7-enoyl, n-C14:1)  (cytosol)
   Genes: ACINNAV13_RS16595

42. phosphatidylglycerol phosphate phosphatase (n-C14:1), EC 3.1.3.27
   Water + Phosphatidylglycerophosphate (ditetradec-7-enoyl, n-C14:1) → Phosphatidylglycerol (ditetradec-7-enoyl, n-C14:1) + hydrogenphosphate  (cytosol)
   Genes: ACINNAV13_RS0104785

43. Phosphatidylserine syntase (n-C14:1), EC 2.7.8.8
   CDP-1,2-ditetradec-7-enoylglycerol + L-serine → CMP + proton + phosphatidylserine (ditetradec-7-enoyl, n-C14:1)  (cytosol)
   Genes: ACINNAV13_RS13225

44. Phosphatidylserine decarboxylase (n-C14:1), EC 4.1.1.65
   proton + phosphatidylserine (ditetradec-7-enoyl, n-C14:1) → Carbon dioxide + phosphatidylethanolamine (ditetradec-7-enoyl, n-C14:1)  (cytosol)
   Genes: ACINNAV13_RS22465

45. Lysophospholipase L1 (2-acylglycerophosphotidate, n-C14:1), EC 3.1.1.5
   1-tetradec-7-enoyl-sn-glycerol 3-phosphate + Water → Glycerol 3-phosphate + proton + tetradecenoate (n-C14:1)  (cytosol)
   Genes: ACINNAV13_RS07370 or ACINNAV13_RS14200 or ACINNAV13_RS07575 or ACINNAV13_RS14495

46. glycerol-3-phosphate acyltransferase (C16:0), EC 2.3.1.15
   Glycerol 3-phosphate + Palmitoyl-ACP (n-C16:0ACP) → 1-hexadecanoyl-sn-glycerol 3-phosphate + acyl carrier protein  (cytosol)
   Genes: ACINNAV13_RS12850

47. palmitoyl-1-acylglycerol-3-phosphate O-acyltransferase, EC 2.3.1.51
   1-hexadecanoyl-sn-glycerol 3-phosphate + Palmitoyl-CoA (n-C16:0CoA) → Coenzyme A + 1,2-dihexadecanoyl-sn-glycerol 3-phosphate  (cytosol)
   Genes: ACINNAV13_RS20385 or ACINNAV13_RS20865

48. CDP-diacylglycerol synthetase (n-C16:0), EC 2.7.7.41
   CTP + proton + 1,2-dihexadecanoyl-sn-glycerol 3-phosphate → CDP-1,2-dihexadecanoylglycerol + Diphosphate  (cytosol)
   Genes: ACINNAV13_RS13965

49. Phosphatidylglycerol synthase (n-C16:0), EC 2.7.8.5
   CDP-1,2-dihexadecanoylglycerol + Glycerol 3-phosphate → CMP + proton + Phosphatidylglycerophosphate (dihexadecanoyl, n-C16:0)  (cytosol)
   Genes: ACINNAV13_RS16595

50. phosphatidylglycerol phosphate phosphatase (n-C16:0), EC 3.1.3.27
   Water + Phosphatidylglycerophosphate (dihexadecanoyl, n-C16:0) → Phosphatidylglycerol (dihexadecanoyl, n-C16:0) + hydrogenphosphate  (cytosol)
   Genes: ACINNAV13_RS0104785

51. Phosphatidylserine syntase (n-C16:0), EC 2.7.8.8
   CDP-1,2-dihexadecanoylglycerol + L-serine → CMP + proton + phosphatidylserine (dihexadecanoyl, n-C16:0)  (cytosol)
   Genes: ACINNAV13_RS13225

52. Phosphatidylserine decarboxylase (n-C16:0), EC 4.1.1.65
   proton + phosphatidylserine (dihexadecanoyl, n-C16:0) → Carbon dioxide + phosphatidylethanolamine (dihexadecanoyl, n-C16:0)  (cytosol)
   Genes: ACINNAV13_RS22465

53. 1-hexadecanoyl-sn-glycerol 3-phosphate O-acyltransferase (n-C16:0), EC 2.3.1.51
   1-hexadecanoyl-sn-glycerol 3-phosphate + Palmitoyl-ACP (n-C16:0ACP) → acyl carrier protein + 1,2-dihexadecanoyl-sn-glycerol 3-phosphate  (cytosol)
   Genes: ACINNAV13_RS20865 or ACINNAV13_RS20385

54. Lysophospholipase L1 (2-acylglycerophosphotidate, n-C16:0), EC 3.1.1.5
   1-hexadecanoyl-sn-glycerol 3-phosphate + Water → Glycerol 3-phosphate + proton + Hexadecanoate (n-C16:0)  (cytosol)
   Genes: ACINNAV13_RS14495 or ACINNAV13_RS07575 or ACINNAV13_RS14200 or ACINNAV13_RS07370

55. glycerol-3-phosphate acyltransferase (C16:1), EC 2.3.1.15
   Glycerol 3-phosphate + cis-hexadec-9-enoyl-[acyl-carrier protein] (n-C16:1) → 1-hexadec-9-enoyl-sn-glycerol 3-phosphate + acyl carrier protein  (cytosol)
   Genes: ACINNAV13_RS12850

56. 1-hexadec-7-enoyl-sn-glycerol 3-phosphate O-acyltransferase (n-C16:1), EC 2.3.1.51
   1-hexadec-9-enoyl-sn-glycerol 3-phosphate + cis-hexadec-9-enoyl-[acyl-carrier protein] (n-C16:1) → acyl carrier protein + 1,2-dihexadec-9-enoyl-sn-glycerol 3-phosphate  (cytosol)
   Genes: ACINNAV13_RS20385 or ACINNAV13_RS20865

57. CDP-diacylglycerol synthetase (n-C16:1), EC 2.7.7.41
   CTP + proton + 1,2-dihexadec-9-enoyl-sn-glycerol 3-phosphate → CDP-1,2-dihexadec-9-enoylglycerol + Diphosphate  (cytosol)
   Genes: ACINNAV13_RS13965

58. Phosphatidylglycerol synthase (n-C16:1), EC 2.7.8.5
   CDP-1,2-dihexadec-9-enoylglycerol + Glycerol 3-phosphate → CMP + proton + Phosphatidylglycerophosphate (dihexadec-9-enoyl, n-C16:1)  (cytosol)
   Genes: ACINNAV13_RS16595

59. phosphatidylglycerol phosphate phosphatase (n-C16:1), EC 3.1.3.27
   Water + Phosphatidylglycerophosphate (dihexadec-9-enoyl, n-C16:1) → Phosphatidylglycerol (dihexadec-9-enoyl, n-C16:1) + hydrogenphosphate  (cytosol)
   Genes: ACINNAV13_RS0104785

60. Phosphatidylserine syntase (n-C16:1), EC 2.7.8.8
   CDP-1,2-dihexadec-9-enoylglycerol + L-serine → CMP + proton + phosphatidylserine (dihexadec-9-enoyl, n-C16:1)  (cytosol)
   Genes: ACINNAV13_RS13225

61. Phosphatidylserine decarboxylase (n-C16:1), EC 4.1.1.65
   proton + phosphatidylserine (dihexadec-9-enoyl, n-C16:1) → Carbon dioxide + phosphatidylethanolamine (dihexadec-9enoyl, n-C16:1)  (cytosol)
   Genes: ACINNAV13_RS22465

62. Lysophospholipase L1 (2-acylglycerophosphotidate, n-C16:1), EC 3.1.1.5
   1-hexadec-9-enoyl-sn-glycerol 3-phosphate + Water → Glycerol 3-phosphate + proton + Hexadecenoate (n-C16:1)  (cytosol)
   Genes: ACINNAV13_RS07370 or ACINNAV13_RS14200 or ACINNAV13_RS07575 or ACINNAV13_RS14495

63. glycerol-3-phosphate acyltransferase (C18:0), EC 2.3.1.15
   Glycerol 3-phosphate + Octadecanoyl-ACP (n-C18:0ACP) → 1-octadecanoyl-sn-glycerol 3-phosphate + acyl carrier protein  (cytosol)
   Genes: ACINNAV13_RS12850

64. stearoyl-1-acylglycerol-3-phosphate O-acyltransferase, EC 2.3.1.51
   1-octadecanoyl-sn-glycerol 3-phosphate + Stearoyl-CoA (n-C18:0CoA) → Coenzyme A + 1,2-dioctadecanoyl-sn-glycerol 3-phosphate  (cytosol)
   Genes: ACINNAV13_RS20865 or ACINNAV13_RS20385

65. CDP-diacylglycerol synthetase (n-C18:0), EC 2.7.7.41
   CTP + proton + 1,2-dioctadecanoyl-sn-glycerol 3-phosphate → CDP-1,2-dioctadecanoylglycerol + Diphosphate  (cytosol)
   Genes: ACINNAV13_RS13965

66. Phosphatidylglycerol synthase (n-C18:0), EC 2.7.8.5
   CDP-1,2-dioctadecanoylglycerol + Glycerol 3-phosphate → CMP + proton + Phosphatidylglycerophosphate (dioctadecanoyl, n-C18:0)  (cytosol)
   Genes: ACINNAV13_RS16595

67. phosphatidylglycerol phosphate phosphatase (n-C18:0), EC 3.1.3.27
   Water + Phosphatidylglycerophosphate (dioctadecanoyl, n-C18:0) → Phosphatidylglycerol (dioctadecanoyl, n-C18:0) + hydrogenphosphate  (cytosol)
   Genes: ACINNAV13_RS0104785

68. Phosphatidylserine syntase (n-C18:0), EC 2.7.8.8
   CDP-1,2-dioctadecanoylglycerol + L-serine → CMP + proton + phosphatidylserine (dioctadecanoyl, n-C18:0)  (cytosol)
   Genes: ACINNAV13_RS13225

69. Phosphatidylserine decarboxylase (n-C18:0), EC 4.1.1.65
   proton + phosphatidylserine (dioctadecanoyl, n-C18:0) → Carbon dioxide + phosphatidylethanolamine (dioctadecanoyl, n-C18:0)  (cytosol)
   Genes: ACINNAV13_RS22465

70. 1-octadecanoyl-sn-glycerol 3-phosphate O-acyltransferase (n-C18:0), EC 2.3.1.51
   1-octadecanoyl-sn-glycerol 3-phosphate + Octadecanoyl-ACP (n-C18:0ACP) → acyl carrier protein + 1,2-dioctadecanoyl-sn-glycerol 3-phosphate  (cytosol)
   Genes: ACINNAV13_RS20385 or ACINNAV13_RS20865

71. Lysophospholipase L1 (2-acylglycerophosphotidate, n-C18:0), EC 3.1.1.5
   1-octadecanoyl-sn-glycerol 3-phosphate + Water → Glycerol 3-phosphate + proton + octadecanoate (n-C18:0)  (cytosol)
   Genes: ACINNAV13_RS14200 or ACINNAV13_RS07370 or ACINNAV13_RS14495 or ACINNAV13_RS07575

72. glycerol-3-phosphate acyltransferase (C18:1), EC 2.3.1.15
   Glycerol 3-phosphate + cis-octadec-11-enoyl-[acyl-carrier protein] (n-C18:1) → 1-octadec-11-enoyl-sn-glycerol 3-phosphate + acyl carrier protein  (cytosol)
   Genes: ACINNAV13_RS12850

73. 1-octadec-7-enoyl-sn-glycerol 3-phosphate O-acyltransferase (n-C18:1), EC 2.3.1.51
   1-octadec-11-enoyl-sn-glycerol 3-phosphate + cis-octadec-11-enoyl-[acyl-carrier protein] (n-C18:1) → acyl carrier protein + 1,2-dioctadec-11-enoyl-sn-glycerol 3-phosphate  (cytosol)
   Genes: ACINNAV13_RS20865 or ACINNAV13_RS20385

74. CDP-diacylglycerol synthetase (n-C18:1), EC 2.7.7.41
   CTP + proton + 1,2-dioctadec-11-enoyl-sn-glycerol 3-phosphate → CDP-1,2-dioctadec-11-enoylglycerol + Diphosphate  (cytosol)
   Genes: ACINNAV13_RS13965

75. Phosphatidylglycerol synthase (n-C18:1), EC 2.7.8.5
   CDP-1,2-dioctadec-11-enoylglycerol + Glycerol 3-phosphate → CMP + proton + Phosphatidylglycerophosphate (dioctadec-11-enoyl, n-C18:1)  (cytosol)
   Genes: ACINNAV13_RS16595

76. phosphatidylglycerol phosphate phosphatase (n-C18:1), EC 3.1.3.27
   Water + Phosphatidylglycerophosphate (dioctadec-11-enoyl, n-C18:1) → Phosphatidylglycerol (dioctadec-11-enoyl, n-C18:1) + hydrogenphosphate  (cytosol)
   Genes: ACINNAV13_RS0104785

77. Phosphatidylserine syntase (n-C18:1), EC 2.7.8.8
   CDP-1,2-dioctadec-11-enoylglycerol + L-serine → CMP + proton + phosphatidylserine (dioctadec-11-enoyl, n-C18:1)  (cytosol)
   Genes: ACINNAV13_RS13225

78. Phosphatidylserine decarboxylase (n-C18:1), EC 4.1.1.65
   proton + phosphatidylserine (dioctadec-11-enoyl, n-C18:1) → Carbon dioxide + phosphatidylethanolamine (dioctadec-11-enoyl, n-C18:1)  (cytosol)
   Genes: ACINNAV13_RS22465

79. Lysophospholipase L1 (2-acylglycerophosphotidate, n-C18:1), EC 3.1.1.5
   1-octadec-11-enoyl-sn-glycerol 3-phosphate + Water → Glycerol 3-phosphate + proton + octadecenoate (n-C18:1)  (cytosol)
   Genes: ACINNAV13_RS07575 or ACINNAV13_RS14495 or ACINNAV13_RS07370 or ACINNAV13_RS14200

80. anteisopentadecanoyl-glycerol-3-phosphate O-acyltransferase, EC 2.3.1.15
   fa4coa,Anteiso-C15:0 CoA Anteisopentadecanoyl-CoA + Glycerol 3-phosphate + proton → 1-anteisopentadecanoyl-sn-glycerol 3-phosphate (12-methyl-tetradecanoyl, anteiso-C15) + Coenzyme A  (cytosol)
   Genes: ACINNAV13_RS12850

81. anteisopentadecanoyl-1-acylglycerol-3-phosphate O-acyltransferase, EC 2.3.1.51
   1-anteisopentadecanoyl-sn-glycerol 3-phosphate (12-methyl-tetradecanoyl, anteiso-C15) + fa4coa,Anteiso-C15:0 CoA Anteisopentadecanoyl-CoA → Coenzyme A + proton + 1,2-dianteisopentadecanoyl-sn-glycerol 3-phosphate (12-methyl-tetradecanoyl, anteiso-C15)  (cytosol)
   Genes: ACINNAV13_RS20385 or ACINNAV13_RS20865

82. anteisopentadecanoyl-phosphatidate cytidylyltransferase, EC 2.7.7.41
   CTP + proton + 1,2-dianteisopentadecanoyl-sn-glycerol 3-phosphate (12-methyl-tetradecanoyl, anteiso-C15) → CDP-1,2-dianteisopentadecanoylglycerol (12-methyl-tetradecanoyl, anteiso-C15) + Diphosphate  (cytosol)
   Genes: ACINNAV13_RS13965

83. anteisopentadecanoyl-CDPdiacylglycerolsn-glycerol-3-phosphate 3-phosphatidyltransferase, EC 2.7.8.5
   CDP-1,2-dianteisopentadecanoylglycerol (12-methyl-tetradecanoyl, anteiso-C15) + Glycerol 3-phosphate → CMP + proton + Phosphatidylglycerophosphate (12-methyl-tetradecanoyl, anteiso-C15)  (cytosol)
   Genes: ACINNAV13_RS16595

84. anteisopentadecanoyl-Phosphatidylglycerophosphate phosphohydrolase, EC 3.1.3.27
   Water + Phosphatidylglycerophosphate (12-methyl-tetradecanoyl, anteiso-C15) → Phosphatidylglycerol (12-methyl-tetradecanoyl, anteiso-C15) + hydrogenphosphate  (cytosol)
   Genes: ACINNAV13_RS0104785

85. anteisopentadecanoyl-CDPdiacylglycerol-serine O-phosphatidyltransferase, EC 2.7.8.8
   CDP-1,2-dianteisopentadecanoylglycerol (12-methyl-tetradecanoyl, anteiso-C15) + L-serine → CMP + proton + Phosphatidylserine (12-methyl-tetradecanoyl, anteiso-C15)  (cytosol)
   Genes: ACINNAV13_RS13225

86. anteisopentadecanoyl-phosphatidylserine decarboxylase, EC 4.1.1.65
   proton + Phosphatidylserine (12-methyl-tetradecanoyl, anteiso-C15) → Carbon dioxide + Phosphatidylethanolamine (12-methyl-tetradecanoyl, anteiso-C15)  (cytosol)
   Genes: ACINNAV13_RS22465

87. anteisoheptadecanoyl-glycerol-3-phosphate O-acyltransferase, EC 2.3.1.15
   fa12coa,Anteiso-C17:0 CoA Anteisoheptadecanoyl-CoA + Glycerol 3-phosphate → 1-anteisoheptadecanoyl-sn-glycerol 3-phosphate (14-methyl-hexadecanoyl, anteiso-C17) + Coenzyme A  (cytosol)
   Genes: ACINNAV13_RS12850

88. anteisoheptadecanoyl-1-acylglycerol-3-phosphate O-acyltransferase, EC 2.3.1.51
   1-anteisoheptadecanoyl-sn-glycerol 3-phosphate (14-methyl-hexadecanoyl, anteiso-C17) + fa12coa,Anteiso-C17:0 CoA Anteisoheptadecanoyl-CoA → Coenzyme A + 1,2-dianteisoheptadecanoyl-sn-glycerol 3-phosphate (14-methyl-hexadecanoyl, anteiso-C17)  (cytosol)
   Genes: ACINNAV13_RS20385 or ACINNAV13_RS20865

89. anteisoheptadecanoyl-phosphatidate cytidylyltransferase, EC 2.7.7.41
   CTP + proton + 1,2-dianteisoheptadecanoyl-sn-glycerol 3-phosphate (14-methyl-hexadecanoyl, anteiso-C17) → CDP-1,2-dianteisoheptadecanoylglycerol (14-methyl-hexadecanoyl, anteiso-C17) + Diphosphate  (cytosol)
   Genes: ACINNAV13_RS13965

90. anteisoheptadecanoyl-CDPdiacylglycerolsn-glycerol-3-phosphate 3-phosphatidyltransferase, EC 2.7.8.5
   CDP-1,2-dianteisoheptadecanoylglycerol (14-methyl-hexadecanoyl, anteiso-C17) + Glycerol 3-phosphate → CMP + proton + Phosphatidylglycerophosphate (14-methyl-hexadecanoyl, anteiso-C17)  (cytosol)
   Genes: ACINNAV13_RS16595

91. anteisoheptadecanoyl-Phosphatidylglycerophosphate phosphohydrolase, EC 3.1.3.27
   Water + Phosphatidylglycerophosphate (14-methyl-hexadecanoyl, anteiso-C17) → Phosphatidylglycerol (14-methyl-hexadecanoyl, anteiso-C17) + hydrogenphosphate  (cytosol)
   Genes: ACINNAV13_RS0104785

92. anteisoheptadecanoyl-CDPdiacylglycerol-serine O-phosphatidyltransferase, EC 2.7.8.8
   CDP-1,2-dianteisoheptadecanoylglycerol (14-methyl-hexadecanoyl, anteiso-C17) + L-serine → CMP + proton + Phosphatidylserine (14-methyl-hexadecanoyl, anteiso-C17)  (cytosol)
   Genes: ACINNAV13_RS13225

93. anteisoheptadecanoyl-phosphatidylserine decarboxylase, EC 4.1.1.65
   proton + Phosphatidylserine (14-methyl-hexadecanoyl, anteiso-C17) → Carbon dioxide + Phosphatidylethanolamine (14-methyl-hexadecanoyl, anteiso-C17)  (cytosol)
   Genes: ACINNAV13_RS22465

94. isotetradecanoyl-glycerol-3-phosphate O-acyltransferase, EC 2.3.1.15
   Glycerol 3-phosphate + proton + fa1coa,Iso-C14:0 CoA Isotetradecanoyl-CoA → 1-isotetradecanoyl-sn-glycerol 3-phosphate (12-methyl-tridecanoyl, iso-C14) + Coenzyme A  (cytosol)
   Genes: ACINNAV13_RS12850

95. isotetradecanoyl-1-acylglycerol-3-phosphate O-acyltransferase, EC 2.3.1.51
   1-isotetradecanoyl-sn-glycerol 3-phosphate (12-methyl-tridecanoyl, iso-C14) + fa1coa,Iso-C14:0 CoA Isotetradecanoyl-CoA → Coenzyme A + proton + 1,2-diisotetradecanoyl-sn-glycerol 3-phosphate (12-methyl-tridecanoyl, iso-C14)  (cytosol)
   Genes: ACINNAV13_RS20865 or ACINNAV13_RS20385

Subsystem: Glycerophospholipid metabolism